Reactions with no subsystem in an organism or community that the file does not name
Subsystem of iE2348C_1286 (pascalaldo/bigg_models_data), a genome-scale metabolic model of an organism or community that the file does not name. It holds 19 reactions and 26 genes.

1. E. coli biomass objective function (iJO1366) - WT - with 53.95 GAM estimate (Ec_biomass_iJO1366_WT_53p95M)
   0.000223 Adenosylcobalamin [cytosol] + 0.004439 Phosphatidylglycerol (dihexadec-9-enoyl, n-C16:1) [cytosol] + 0.282306 L-Isoleucine [cytosol] + 0.000223 S-Adenosyl-L-methionine [cytosol] + 0.255712 L-Glutamate [cytosol] + 0.000279 Acetyl-CoA [cytosol] + 0.025612 dCTP [cytosol] + 0.012366 phosphatidylethanolamine (dihexadecanoyl, n-C16:0) [cytosol] + 0.000223 Ubiquinol-8 [cytosol] + 0.000223 Menaquinol 8 [cytosol] + 0.000223 chorismate [cytosol] + 7e-06 molybdopterin guanine dinucleotide [cytosol] + 0.004957 phosphatidylethanolamine (dioctadec-11-enoyl, n-C18:1) [cytosol] + 3e-06 lipoate (protein bound) [cytosol] + 0.000248 [4Fe-4S] iron-sulfur cluster [cytosol] + 0.437778 L-Leucine [cytosol] + 4.5e-05 NADH [cytosol] + 0.000223 Riboflavin [cytosol] + 0.002288 Phosphatidylglycerol (dioctadec-11-enoyl, n-C18:1) [cytosol] + 0.006744 Spermidine [cytosol] + 0.024805 dATP [cytosol] + 0.012747 phosphatidylethanolamine (dioctadec-11-enoyl, n-C18:1) [periplasm] + 0.000223 FAD [cytosol] + 0.234232 L-Aspartate [cytosol] + 0.000658 Mn2+ [cytosol] + 0.28742 L-Arginine [cytosol] + 0.012379 Ammonium [cytosol] + 0.499149 L-Alanine [cytosol] + 0.005707 Phosphatidylglycerol (dihexadecanoyl, n-C16:0) [cytosol] + 0.00229 cardiolipin (tetrahexadec-9-enoyl, n-C16:1) [periplasm] + 0.031798 phosphatidylethanolamine (dihexadecanoyl, n-C16:0) [periplasm] + 0.129799 CTP [cytosol] + 0.025612 dGTP [cytosol] + 0.000223 Protoheme [cytosol] + 0.000223 Heme O [cytosol] + 0.000223 Pyridoxal 5'-phosphate [cytosol] + 0.088988 L-Cysteine [cytosol] + 0.000223 Reduced glutathione [cytosol] + 0.004952 Chloride [cytosol] + 0.009618 phosphatidylethanolamine (dihexadec-9enoyl, n-C16:1) [cytosol] + 0.092056 L-Histidine [cytosol] + 0.000605 two disacharide linked murein units, tripeptide crosslinked tetrapeptide (A2pm->D-ala) (middle of chain) [periplasm] + 0.149336 L-Methionine [cytosol] + 0.140101 UTP [cytosol] + 0.180021 L-Phenylalanine [cytosol] + 0.000223 5,6,7,8-Tetrahydrofolate [cytosol] + 0.006388 Fe2+ [cytosol] + 0.234232 L-Asparagine [cytosol] + 0.000223 10-Formyltetrahydrofolate [cytosol] + 0.000673 three disacharide linked murein units (tetrapeptide crosslinked tetrapeptide (A2pm->D-ala) & tetrapeptide corsslinked tetrapeptide (A2pm->D-ala)) (middle of chain) [periplasm] + 3.1e-05 Malonyl-CoA [cytosol] + 0.000324 Zinc [cytosol] + 0.007428 Fe3+ [cytosol] + 0.000674 Cu2+ [cytosol] + 0.000307 nickel [cytosol] + 0.000223 5,10-Methylenetetrahydrofolate [cytosol] + 0.00118 cardiolipin (tetraoctadec-11-enoyl, n-C18:1) [periplasm] + 0.03327 Putrescine [cytosol] + 48.7529 H2O [cytosol] + 0.003805 Phosphatidylglycerol (dihexadec-9-enoyl, n-C16:1) [periplasm] + 0.209684 L-Serine [cytosol] + 0.000168 CoA [cytosol] + 0.595297 Glycine [cytosol] + 0.255712 L-Glutamine [cytosol] + 2.4e-05 Co2+ [cytosol] + 0.004126 Sulfate [cytosol] + 0.000223 Thiamine diphosphate [cytosol] + 2e-06 Biotin [cytosol] + 0.055234 L-Tryptophan [cytosol] + 0.024732 phosphatidylethanolamine (dihexadec-9enoyl, n-C16:1) [periplasm] + 0.133993 L-Tyrosine [cytosol] + 0.333448 L-Lysine [cytosol] + 0.154187 Glycogen [cytosol] + 0.000223 2-Demethylmenaquinol 8 [cytosol] + 0.000223 Siroheme [cytosol] + 7e-06 molybdopterin cytosine dinucleotide [cytosol] + 0.000112 NADP+ [cytosol] + 5.5e-05 Undecaprenyl diphosphate [cytosol] + 0.246506 L-Threonine [cytosol] + 0.005448 two disacharide linked murein units, tetrapeptide corsslinked tetrapeptide (A2pm->D-ala) (middle of chain) [periplasm] + 0.001345 two linked disacharide tripeptide murein units (uncrosslinked, middle of chain) [periplasm] + 2.5e-05 [2Fe-2S] iron-sulfur cluster [cytosol] + 0.002944 cardiolipin (tetrahexadecanoyl, n-C16:0) [periplasm] + 7e-06 Molybdate [cytosol] + 0.001787 NAD+ [cytosol] + 0.000335 NADPH [cytosol] + 9.8e-05 Succinyl-CoA [cytosol] + 0.008253 magnesium [cytosol] + 0.005381 two linked disacharide tetrapeptide murein units (uncrosslinked, middle of chain) [periplasm] + 0.209121 GTP [cytosol] + 0.000223 5-Methyltetrahydrofolate [cytosol] + 0.004952 Calcium [cytosol] + 0.024805 dTTP [cytosol] + 0.214798 L-Proline [cytosol] + 54.12 ATP [cytosol] + 0.001961 Phosphatidylglycerol (dioctadec-11-enoyl, n-C18:1) [periplasm] + 0.000223 Enterochelin [cytosol] + 0.18569 potassium [cytosol] + 0.004892 Phosphatidylglycerol (dihexadecanoyl, n-C16:0) [periplasm] + 0.008151 core oligosaccharide lipid A [extracellular space] + 0.000116 bis-molybdopterin guanine dinucleotide [cytosol] + 0.411184 L-Valine [cytosol] => 0.749831 Diphosphate [cytosol] + 53.95 H+ [cytosol] + 53.95 ADP [cytosol] + 53.9459 Phosphate [cytosol]

2. E. coli biomass objective function (iJO1366) - core - with 53.95 GAM estimate (Ec_biomass_iJO1366_core_53p95M)
   0.290529 L-Isoleucine [cytosol] + 0.019456 KDO(2)-lipid IV(A) [extracellular space] + 0.000223 S-Adenosyl-L-methionine [cytosol] + 0.26316 L-Glutamate [cytosol] + 0.000223 Protoheme [cytosol] + 0.000223 2-Octaprenyl-6-hydroxyphenol [cytosol] + 0.26316 L-Glutamine [cytosol] + 0.00026 [4Fe-4S] iron-sulfur cluster [cytosol] + 0.450531 L-Leucine [cytosol] + 0.004338 Sulfate [cytosol] + 0.026166 dATP [cytosol] + 0.000223 FAD [cytosol] + 0.241055 L-Aspartate [cytosol] + 0.056843 L-Tryptophan [cytosol] + 0.423162 L-Valine [cytosol] + 0.008675 magnesium [cytosol] + 0.215096 GTP [cytosol] + 0.045946 phosphatidylethanolamine (dihexadecanoyl, n-C16:0) [periplasm] + 0.013894 two disacharide linked murein units, pentapeptide crosslinked tetrapeptide (A2pm->D-ala) (middle of chain) [periplasm] + 0.144104 UTP [cytosol] + 0.09158 L-Cysteine [cytosol] + 0.02106 phosphatidylethanolamine (dihexadec-9enoyl, n-C16:1) [periplasm] + 0.005205 Chloride [cytosol] + 0.094738 L-Histidine [cytosol] + 0.153686 L-Methionine [cytosol] + 0.026166 dTTP [cytosol] + 0.000709 Cu2+ [cytosol] + 0.185265 L-Phenylalanine [cytosol] + 0.000223 Pyridoxal 5'-phosphate [cytosol] + 0.000223 5,6,7,8-Tetrahydrofolate [cytosol] + 0.006715 Fe2+ [cytosol] + 0.241055 L-Asparagine [cytosol] + 0.000223 10-Formyltetrahydrofolate [cytosol] + 0.000341 Zinc [cytosol] + 0.007808 Fe3+ [cytosol] + 0.000223 5,10-Methylenetetrahydrofolate [cytosol] + 0.000223 Thiamine diphosphate [cytosol] + 0.215792 L-Serine [cytosol] + 0.000576 CoA [cytosol] + 0.612638 Glycine [cytosol] + 0.017868 phosphatidylethanolamine (dihexadecanoyl, n-C16:0) [cytosol] + 0.000447 NADP+ [cytosol] + 2e-06 Biotin [cytosol] + 0.295792 L-Arginine [cytosol] + 0.027017 dCTP [cytosol] + 0.343161 L-Lysine [cytosol] + 0.000223 Siroheme [cytosol] + 2.5e-05 Co2+ [cytosol] + 48.6015 H2O [cytosol] + 2.6e-05 [2Fe-2S] iron-sulfur cluster [cytosol] + 0.001831 NAD+ [cytosol] + 5.5e-05 Undecaprenyl diphosphate [cytosol] + 7e-06 Molybdate [cytosol] + 0.253687 L-Threonine [cytosol] + 0.000223 Riboflavin [cytosol] + 0.137896 L-Tyrosine [cytosol] + 0.000691 Mn2+ [cytosol] + 0.013013 Ammonium [cytosol] + 0.133508 CTP [cytosol] + 0.000323 nickel [cytosol] + 0.513689 L-Alanine [cytosol] + 0.054154 phosphatidylethanolamine (dihexadec-9enoyl, n-C16:1) [cytosol] + 0.005205 Calcium [cytosol] + 0.221055 L-Proline [cytosol] + 54.1248 ATP [cytosol] + 0.195193 potassium [cytosol] + 0.027017 dGTP [cytosol] + 0.000122 bis-molybdopterin guanine dinucleotide [cytosol] => 0.773903 Diphosphate [cytosol] + 53.95 H+ [cytosol] + 53.95 ADP [cytosol] + 53.9457 Phosphate [cytosol]

3. diguanylate cyclase (DGUNC)
   2 GTP => cyclic diguanosine monophosphate + 2 Diphosphate  (cytosol)
   Genes: dgc6 or dgc1 or dgc2 or dgc7 or yedQ or dgc3 or dgc4 or dgc5

4. UDP-N-acetylglucosamine 4-epimerase (UAG4Ei), EC 5.1.3.2, 5.1.3.7
   UDP-N-acetyl-D-glucosamine => UDP-N-acetyl-D-galactosamine  (cytosol)
   Genes: gne

5. 2,3-dehydroadipyl-CoA hydratase (DHACOAH), EC 4.2.1.17
   H2O + 2,3-dehydroadipyl-CoA => (3S)-3-Hydroxyadipyl-CoA  (cytosol)
   Genes: fadB or fadJ

6. L-sorbosone dehydrogenase (SBDH)
   D-Sorbitol 6-phosphate + NADP+ => Sorbose 1-phosphate + H+ + NADPH  (cytosol)
   Genes: E2348C_4330

7. Nicotinate D-ribonucleotide synthase (ATP) (NICRNS), EC 2.7.1.173
   Nicotinate D-ribonucleoside + ATP => ADP + H+ + Nicotinate D-ribonucleotide  (cytosol)
   Genes: (E2348C_4246) or (E2348C_4247) or (E2348C_4249)

8. URFGTT, EC 2.1.1.163, 2.1.1.201
   2-Octaprenyl-6-methoxy-1,4-benzoquinone + S-Adenosyl-L-methionine => 2-Octaprenyl-3-methyl-6-methoxy-1,4-benzoquinone + H+ + S-Adenosyl-L-homocysteine  (cytosol)
   Genes: E2348C_4147

9. Arabino-3-hexulose-6-P Isomerase (AH6PI)
   Arabino-3-hexulose-6-P => D-Fructose 6-phosphate  (cytosol)
   Genes: E2348C_4131

10. Nicotinamide ribonucleotide phosphohydrolase (NMNHYD), EC 3.1.3.-, 3.1.3.5
   H2O + NMN => Phosphate + N-Ribosylnicotinamide  (cytosol)
   Genes: (E2348C_4246) or (E2348C_4247) or (E2348C_4249)

11. raffinose hydrolyzing enzyme (RAFH), EC 3.2.1.26
   H2O + Raffinose => D-Fructose + Melibiose  (cytosol)
   Genes: (E2348C_3042) or (E2348C_2556)

12. 3-hydroxyisobutyryl-CoA hydrolase (3HBCOAHL), EC 3.1.2.4
   (S)-3-Hydroxyisobutyryl-CoA + H2O => 3-Hydroxy-2-methylpropanoate + H+ + CoA  (cytosol)
   Genes: E2348C_4532

13. UDP-N-acetylglucosamine 4-epimerase (UAG4E), EC 5.1.3.2, 5.1.3.7
   UDP-N-acetyl-D-glucosamine => UDP-N-acetyl-D-galactosamine  (cytosol)
   Genes: (E2348C_2184) or (E2348C_2182)

14. (S)-Malate:(acceptor) oxidoreductase (DMALRED), EC 1.1.5.4
   FAD + L-Malate => FADH2 + Oxaloacetate  (cytosol)
   Genes: E2348C_2355

15. S-adenosylmethione:2-demethylmenaquinone methyltransferase (AMMQT8_2)
   2-Demethylmenaquinone 8 + S-Adenosyl-L-methionine => H+ + S-Adenosyl-L-homocysteine + Menaquinone 8  (cytosol)
   Genes: E2348C_4147

16. Pyruvate dehydrogenase (dihydrolipoamide dehydrogenase) reversible (PDHcr), EC 1.8.1, 1.8.1.4
   Dihydrolipoamide + NAD+ => H+ + Lipoamide + NADH  (cytosol)
   Genes: E2348C_4372

17. Phenylpyruvate:oxygen oxidoreductase (hydroxylating,decarboxylating) (PPOR), EC 1.13.11.27
   O2 + Phenylpyruvate => 2-Hydroxyphenylacetate + CO2  (cytosol)
   Genes: E2348C_4533

18. aldose reductase (acetol) (ALR3)
   H+ + Acetol + NADPH => NADP+ + (S)-Propane-1,2-diol  (cytosol)
   Genes: E2348C_2144

19. beta-fructofuranosidase (FFSDr)
   H2O + Sucrose 6-phosphate => D-Fructose + D-Glucose 6-phosphate  (cytosol)
   Genes: (E2348C_3042) or (E2348C_2556)

Genes: dgc6, dgc1, dgc2, dgc7, yedQ, dgc3, dgc4, dgc5, gne, fadB, fadJ, E2348C_4330, E2348C_4246, E2348C_4247, E2348C_4249, E2348C_4147, E2348C_4131, E2348C_3042, E2348C_2556, E2348C_4532, E2348C_2184, E2348C_2182, E2348C_2355, E2348C_4372, E2348C_4533, E2348C_2144